Organism: Bos taurus
Category: Metabolic

Reactions and transport
1. NADH + Dihydroxyacetone phosphate + Hydrogen Ion => NAD + Glycerol 3-phosphate; catalysed by Glycerol-3-phosphate dehydrogenase [NAD(+)], cytoplasmic (GPD1)
2. Palmitoleyl-CoA + Glycerol 3-phosphate => Coenzyme A + LPA(16:1(9Z)/0:0); catalysed by Dihydroxyacetone phosphate acyltransferase (GNPAT)
3. Transport: LPA(16:1(9Z)/0:0) [Mitochondrial Outer Membrane] => LPA(16:1(9Z)/0:0) [Endoplasmic Reticulum Membrane]
4. Linoleoyl-CoA + LPA(16:1(9Z)/0:0) => Coenzyme A + PA(16:1(9Z)/18:2(9Z,12Z)); catalysed by 1-acyl-sn-glycerol-3-phosphate acyltransferase alpha (AGPAT1)
5. PA(16:1(9Z)/18:2(9Z,12Z)) + Water => DG(16:1(9Z)/18:2(9Z,12Z)/0:0) + Phosphate; catalysed by Lipin 1 (LPIN1)
6. DG(16:1(9Z)/18:2(9Z,12Z)/0:0) + Stearidonoyl-CoA => Coenzyme A + TG(16:1(9Z)/18:2(9Z,12Z)/18:4(6Z,9Z,12Z,15Z)); catalysed by Diacylglycerol O-acyltransferase 1 (DGAT1)

Linked pathways
Glycolysis via Dihydroxyacetone phosphate

Proteins
Glycerol-3-phosphate dehydrogenase [NAD(+)], cytoplasmic (GPD1, Q5EA88); Dihydroxyacetone phosphate acyltransferase (GNPAT, A4IF87); Lipin 1 (LPIN1, E1BPE8); Diacylglycerol O-acyltransferase 1 (DGAT1, Q8MK44); 1-acyl-sn-glycerol-3-phosphate acyltransferase alpha (AGPAT1, Q95JH2)

Metabolites
Coenzyme A; DG(16:1(9Z)/18:2(9Z,12Z)/0:0); Dihydroxyacetone phosphate; Glycerol 3-phosphate; Hydrogen Ion; LPA(16:1(9Z)/0:0); Linoleoyl-CoA; NAD; NADH; PA(16:1(9Z)/18:2(9Z,12Z)); Palmitoleyl-CoA; Phosphate; Stearidonoyl-CoA; TG(16:1(9Z)/18:2(9Z,12Z)/18:4(6Z,9Z,12Z,15Z)); Water

Description
A triglyceride (TG, triacylglycerol, TAG, or triacylglyceride) is an ester derived from glycerol and three fatty acids. Triglycerides are the main constituents of body fat in humans and other animals, as well as vegetable fat. They are also present in the blood to enable the bidirectional transference of adipose fat and blood glucose from the liver, and are a major component of human skin oils (Wikipedia). De novo biosynthesis of triglycerides is also known as the phosphatidic acid pathway, and it is mainly associated with the liver and adipose tissue. All membrane-localized enzymes are coloured dark green in the image. First, dihydroxyacetone phosphate (or glycerone phosphate) from glycolysis is used by the cytosolic enzyme glycerol-3-phosphate dehydrogenase [NAD(+)] to synthesize sn-glycerol 3-phosphate. Second, the mitochondrial outer membrane enzyme glycerol-3-phosphate acyltransferase esterifies an acyl-group to the sn-1 position of sn-glycerol 3-phosphate to form 1-acyl-sn-glycerol 3-phosphate (lysophosphatidic acid or LPA). The next three steps are localized to the endoplasmic reticulum membrane. The enzyme 1-acyl-sn-glycerol-3-phosphate acyltransferase converts LPA into phosphatidic acid (1,2-diacyl-sn-glycerol 3-phosphate) by esterifying an acyl-group to the sn-2 position of the glycerol backbone. Next, magnesium-dependent phosphatidate phosphatase catalyzes the conversion of phosphatidic acid into diacylglycerol. Last, the enzyme diacylglycerol O-acyltransferase synthesizes triacylglycerol from diacylglycerol and a fatty acyl-CoA.

Pathway: De Novo Triacylglycerol Biosynthesis TG(16:1(9Z)/18:2(9Z,12Z)/18:4(6Z,9Z,12Z,15Z)) (SMP0074319, PW075335)